One subsystem of KBase model GCF_000731315.1, a genome-scale metabolic model of Neorhizobium galegae bv. orientalis str. HAMBI 540: 9 reactions and 14 genes.
The model file names no subsystems; reactions are grouped by the subsystem or pathway that their identifiers have in BiGG, VMH, KEGG or MetaCyc, so a group may be only a fragment of its pathway.

reaction | equation | compartment | EC | gene rule | PMID
(S)-lactaldehyde:NAD+ oxidoreductase | H2O + NAD + L-Lactaldehyde <=> NADH + 2 H+ + L-Lactate | cytosol | 1.2.1.-, 1.2.1.21, 1.2.1.22 | (amaB [RG540_RS19535] and RG540_RS11570) or RG540_RS17320 | -
(S)-Lactate:ferricytochrome-c 2-oxidoreductase | 2 Cytochrome c3+ + L-Lactate <=> Pyruvate + 2 H+ + 2 Cytochrome c2+ | cytosol | 1.1.2.3 | RG540_RS19200 and RG540_RS23405 and RG540_RS13115 | -
ATP:pyruvate,phosphate phosphotransferase | ATP + Phosphate + Pyruvate <=> PPi + AMP + Phosphoenolpyruvate + 2 H+ | cytosol | 2.7.9.1 | ppdK [RG540_RS03025] | -
Acetyl phosphate phosphohydrolase | H2O + Acetylphosphate => Phosphate + Acetate + H+ | cytosol | 3.6.1.7 | RG540_RS03715 | -
(R)-S-Lactoylglutathione hydrolase | H2O + (R)-S-Lactoylglutathione => GSH + H+ + D-Lactate | cytosol | 3.1.2.6 | RG540_RS10130 and gloB [RG540_RS17835] | -
(R)-S-Lactoylglutathione methylglyoxal-lyase (isomerizing) | (R)-S-Lactoylglutathione <=> GSH + 2-Oxopropanal | cytosol | 4.4.1.5 | gloA [RG540_RS07630] | -
acetyl-CoA:glyoxylate C-acetyltransferase (thioester-hydrolysing, carboxymethyl-forming) | H2O + Acetyl-CoA + Glyoxalate => CoA + H+ + L-Malate | cytosol | 2.3.3.9, 4.1.3.2 | RG540_RS20265 | -
(S)-malate:NAD+ oxidoreductase (decarboxylating) | NAD + L-Malate => NADH + CO2 + Pyruvate | cytosol | 1.1.1.38, 1.1.1.39 | RG540_RS08400 | -
(S)-Malate:NADP+ oxidoreductase(oxaloacetate-decarboxylating) | NADP + L-Malate => NADPH + CO2 + Pyruvate | cytosol | 1.1.1.40 | RG540_RS00130 | -

Subsystem: Pyruvate metabolism